Glyoxylate and dicarboxylate metabolism in an organism or community that the file does not name
Subsystem of ModelinRefCondition_udcpdp_c (bgoli/cbmpy-dev), a genome-scale metabolic model of an organism or community that the file does not name. It holds 5 reactions.
The model file names no subsystems; reactions are grouped by the subsystem or pathway that their identifiers have in BiGG, VMH, KEGG or MetaCyc, so a group may be only a fragment of its pathway.

1. 2-dehydro-3-deoxy-phosphogluconate aldolase (DDPGA), EC 4.1.3.16, 4.1.3.42
   4-Hydroxy-2-oxoglutarate ⇌ Pyruvate + Glyoxylate  (cytosol)

2. serine-glyoxilate aminotransferase (SPT_syn), EC 2.6.1.45
   Glyoxylate + L-Serine ⇌ Glycine + Hydroxypyruvate  (cytosol)

3. glyoxylate dehydrogenase (GLXO3r), EC 1.2.3.5
   O2 + H2O + Glyoxylate ⇌ H+ + Hydrogen peroxide + Oxalate  (cytosol)

4. Glycolate oxidase (GLYCTO1), EC 1.1.3.15
   O2 + Glycolate → Hydrogen peroxide + Glyoxylate  (cytosol)

5. Formate Dehydrogenase (ferrocytochrome c6) (periplasm) (FDH6pp)
   2 Ferricytochrome c6 [periplasm] + Formate [cytosol] → H+ [cytosol] + CO2 [cytosol] + 2 Ferrocytochrome c6 [periplasm]